Alanine and aspartate metabolism in Staphylococcus aureus M0513
Subsystem of AGORA2 Staphylococcus aureus M0513, a genome-scale metabolic model of Staphylococcus aureus M0513, version 2.01. It holds 8 reactions and 8 genes.

reaction | equation | compartment | EC | gene rule | PMID
L-alanine dehydrogenase | L-alanine + H2O + NAD+ → H+ + NADH + Ammonium + Pyruvate | cytosol | 1.4.1.1 | 1158534.3.285.peg or 1158534.3.2708.peg | -
Alanine Racemase | L-alanine ⇌ D-alanine | cytosol | 5.1.1.1 | 1158534.3.2329.peg | -
D-alanine--D-alanine ligase (EC 6.3.2.4) | 2 D-alanine + ATP → ADP + D-Alanyl-D-alanine + H+ + phosphate | cytosol | 6.3.2.4 | - | -
Argininosuccinate Lyase | N(omega)-(L-Arginino)succinate ⇌ L-arginine + Fumarate | cytosol | 4.3.2.1 | 1158534.3.2497_25.peg or 1158534.3.800_26.peg | -
Argininosuccinate Synthase | L-aspartate + ATP + L-citrulline → AMP + N(omega)-(L-Arginino)succinate + H+ + Diphosphate | cytosol | 6.3.4.5 | 1158534.3.799_23.peg | -
Asparagine Synthase (Glutamine-Hydrolysing) | L-aspartate + ATP + L-glutamine + H2O → AMP + L-asparagine + L-glutamate + H+ + Diphosphate | cytosol | 6.3.5.4 | - | -
L-Asparagine Amidohydrolase / Cyanoamino Acid Metabolism / Nitrogen Metabolism Ec:3.5.1.1 Ec:3.5.1.38 | L-asparagine + H2O → L-aspartate + Ammonium | cytosol | 3.5.1.38 | 1158534.3.246_15.peg | -
Aspartate Transaminase | 2-Oxoglutarate + L-aspartate ⇌ L-glutamate + Oxaloacetate | cytosol | 2.6.1.1 | 1158534.3.2468.peg | -

Genes: 1158534.3.285.peg, 1158534.3.2708.peg, 1158534.3.2329.peg, 1158534.3.2497_25.peg, 1158534.3.800_26.peg, 1158534.3.799_23.peg, 1158534.3.2468.peg, 1158534.3.246_15.peg